# Degradation of aromatic compounds - Chryseobacterium balustinum
KEGG pathway cbp01220
Organism: Chryseobacterium balustinum (Prokaryotes > Bacteria > Bacteroidota > Chryseobacterium)
Derived from the reference map by orthology, which does not show that the pathway is active here.
Only part of this genome's gene assignments is listed here.
Class: Pathway map

Microorganisms are known to be capable of degrading diverse chemical substances including man-made chemicals in the environment that are mostly aromatic compounds. This diagram illustrates combination patterns of reaction modules for biodegradation of aromatic compounds, consisting of three main types of ring dihydroxylation modules, followed by meta- or ortho-cleavage modules, together with an optional preprocessing module for converting methyl group to carboxyl group on the aromatic ring.

Reactions
  2-Hydroxy-6-ketononatrienedioate => 2-Hydroxy-2,4-pentadienoate. 2-Hydroxy-6-ketononatrienedioate + H2O <=> 2-Hydroxy-2,4-pentadienoate + Fumarate (R06789, EC 3.7.1.14). Catalysed by 2-hydroxy-6-oxonona-2,4-dienedioate hydrolase: EB354_20370.
  4-Methylbenzyl alcohol => p-Tolualdehyde. 4-Methylbenzyl alcohol + NAD+ <=> p-Tolualdehyde + NADH + H+ (R05282, EC 1.1.1.90). Catalysed by aryl-alcohol dehydrogenase: EB354_03380.
  2-Methylbenzyl alcohol => 2-Methylbenzaldehyde. 2-Methylbenzyl alcohol + NAD+ <=> 2-Methylbenzaldehyde + NADH + H+ (R05348, EC 1.1.1.90). Catalysed by aryl-alcohol dehydrogenase: EB354_03380.
  3-Methylbenzyl alcohol => 3-Methylbenzaldehyde. 3-Methylbenzyl alcohol + NAD+ <=> 3-Methylbenzaldehyde + NADH + H+ (R05347, EC 1.1.1.90). Catalysed by aryl-alcohol dehydrogenase: EB354_03380.
  Benzyl alcohol => Benzaldehyde. Benzyl alcohol + NAD+ <=> Benzaldehyde + NADH + H+ (R01763, EC 1.1.1.90). Catalysed by aryl-alcohol dehydrogenase: EB354_03380.
  Succinate + 2-Hydroxy-2,4-pentadienoate => 2-Hydroxy-6-oxonona-2,4-diene-1,9-dioate. 2-Hydroxy-2,4-pentadienoate + Succinate <=> 2-Hydroxy-6-oxonona-2,4-diene-1,9-dioate + H2O (R02603, EC 3.7.1.14). Catalysed by 2-hydroxy-6-oxonona-2,4-dienedioate hydrolase: EB354_20370.
  epsilon-Caprolactone => 6-Hydroxyhexanoic acid. epsilon-Caprolactone + H2O <=> 6-Hydroxyhexanoic acid (R03751, EC 3.1.1.17). Catalysed by gluconolactonase: EB354_12095.
  1-Hydroxymethylnaphthalene => 1-Naphthaldehyde. 1-Hydroxymethylnaphthalene + NAD+ <=> 1-Naphthaldehyde + NADH + H+ (R06917, EC 1.1.1.1). Catalysed by alcohol dehydrogenase, propanol-preferring: adhP (EB354_15190).
  (2-Naphthyl)methanol => 2-Naphthaldehyde. (2-Naphthyl)methanol + NAD+ <=> 2-Naphthaldehyde + NADH + H+ (R06927, EC 1.1.1.1). Catalysed by alcohol dehydrogenase, propanol-preferring: adhP.
